Morganella_morganii_subsp_morganii_KT (TobyL98/RP2_gutFBA), a genome-scale metabolic model of Morganella morganii: subsystems with one or two reactions

Benzoate degradation
1. 4-oxalocrotonate tautomerase (2HMCOXT)
   2-Hydroxymuconate ⇌ 4-Oxalocrotonate  (cytosol)
   Genes: g.24411.CDS.1045

Aminobenzoate degradation
1. 4 hydroxybenzoate carboxy lyase phenol forming (4HBZCL)
   H+ + 4-hydroxybenzoate ⇌ CO2 + Phenol  (cytosol)
   Genes: g.24411.CDS.67
2. 4-Nitrophenyl phosphate phosphohydrolase (4NTPPH2)
   H2O + 4-nitrophenyl phosphate(2-) → H+ + phosphate + 4-Hydroxynitrobenzene, p-Nitrophenol  (cytosol)
   Genes: g.24411.CDS.2132

beta-Alanine metabolism
1. Aminobutyraldehyde dehydrogenase (ABUTD), EC 1.2.1.-, 1.2.1.19, 1.2.1.3
   H2O + NAD+ + 4-Aminobutanal → 2 H+ + NADH + 4-Aminobutanoate  (cytosol)
   Genes: g.24411.CDS.434 or g.24411.CDS.1782
2. aspartate 1-decarboxylase (ASP1DC), EC 4.1.1.11, 4.1.1.15
   H+ + L-aspartate(1-) → CO2 + beta-alanine  (cytosol)
   Genes: g.24411.CDS.1768 or g.24411.CDS.1692

Ascorbate and aldarate metabolism
1. L-Arabinose:NAD+ 1-oxidoreductase (ANOX)
   NAD+ + L-arabinose ⇌ H+ + NADH + L-Arabinono-1,4-lactone  (cytosol)
   Genes: g.24411.CDS.3353 or g.24411.CDS.3353
2. galactarate dehydratase (GALCTD), EC 4.2.1.42
   D-Galactarate → H2O + 5-Dehydro-4-deoxy-D-glucarate  (cytosol)
   Genes: g.24411.CDS.473

Methane metabolism
1. formaldehyde dehydrogenase (FALDH2), EC 1.1.1, 1.1.1.284
   NAD+ + hydroxymethylglutathione ⇌ H+ + NADH + S-formylglutathionate(1-)  (cytosol)
   Genes: g.24411.CDS.1254
2. S-(hydroxymethyl)glutathione:NADP+ oxidoreductase (SHMGTyOX)
   NADP+ + S-(hydroxymethyl)glutathione(1-) ⇌ H+ + NADPH + S-formylglutathionate(1-)  (cytosol)
   Genes: g.24411.CDS.1254

tRNA Charging
1. glutamyl-tRNA reductase (GLUTRR), EC 1.2.1.70
   H+ + NADPH + L-Glutamyl-tRNA(Glu) → NADP+ + L-Glutamate 1-semialdehyde + tRNA (Glu)  (cytosol)
   Genes: g.24411.CDS.2152
2. Glutamyl-tRNA synthetase (GLUTRS), EC 6.1.1, 6.1.1.17, 6.1.1.24
   L-glutamate(1-) + ATP + tRNA (Glu) → AMP + Diphosphate + L-Glutamyl-tRNA(Glu)  (cytosol)
   Genes: g.24411.CDS.3310

Biosynthesis of siderophore group nonribosomal peptides
1. isochorismatase (ICHORT), EC 3.3.2.1
   H2O + Isochorismate → pyruvate + 2,3-Dihydro-2,3-dihydroxybenzoate  (cytosol)
   Genes: g.24411.CDS.2390

Squalene and cholesterol synthesis
1. isopentenyl-diphosphate D-isomerase (IPDDI), EC 5.3.3.2
   Isopentenyl diphosphate ⇌ Dimethylallyl diphosphate  (cytosol)
   Genes: g.24411.CDS.1485

Vitamin A metabolism
1. retinol dehydrogenase (all-trans) (RDH1), EC 1.1.1.1, 1.1.1.105
   NAD+ + All-trans-Retinol ⇌ H+ + NADH + All-trans-Retinal  (cytosol)
   Genes: g.24411.CDS.3285 or g.24411.CDS.2031 or g.24411.CDS.2990

Lipoate metabolism
1. RE1944 (RE1944C), EC 2.7.7.63, 6.3.1.20
   ATP + Lipoate ⇌ Diphosphate + lipoyl-AMP(1-)  (cytosol)
   Genes: g.24411.CDS.2040 or g.24411.CDS.600

Carbon fixation in photosynthetic organisms
1. Sedoheptulose 1,7-bisphosphate 1-phosphohydrolase (S17BPH)
   H2O + Sedoheptulose 1,7-bisphosphate → phosphate + Sedoheptulose 7-phosphate  (cytosol)
   Genes: g.24411.CDS.300

Selenoamino acid metabolism
1. Se-Adenosylselenohomocysteine hydrolase (SEAHCYSHYD), EC 3.3.1.1
   H2O + Se-Adenosylselenohomocysteine → Adenosine + Selenohomocysteine  (cytosol)
   Genes: g.24411.CDS.2390
2. Selenophosphate synthase (SELNPS), EC 2.7.9.3
   H2O + ATP + Selenide → phosphate + AMP + Selenophosphate  (cytosol)
   Genes: g.24411.CDS.772

Naphthalene degradation
1. Acetyl-CoA:acetoacetyl-CoA transferase, alpha subunit (EC 2.8.3.8) (SNCOAT)
   Succinyl-CoA + Naphthyl-2-methyl-succinic acid ⇌ Succinate + Naphthyl-2-methyl-succinyl-CoA  (cytosol)
   Genes: g.24411.CDS.2383 and g.24411.CDS.2733

Others
1. Peptide-methionine thioredoxin-disulfide S-oxidoreductase (TRDOXOX)
   H2O + Oxidized thioredoxin + Peptide-L-methionine ⇌ Reduced thioredoxin + Peptide-L-methionine (R)-S-oxide  (cytosol)
   Genes: g.24411.CDS.206

CoA catabolism
1. ATP:pantothenate 4-phosphotransferase Pantothenate and CoA biosynthesis EC:2.7.1.33 (r0679)
   ATP + N-[(R)-pantothenoyl]-L-cysteinate ⇌ H+ + ADP + N-((R)-4-Phosphopantothenoyl)-L-cysteine  (cytosol)
   Genes: g.24411.CDS.3549

Bile acid synthesis
1. alcohol dehydrogenase Bile acid biosynthesis EC:1.1.1.1 (r0739)
   NAD+ + 5beta-cholestane-3alpha,7alpha,26-triol ⇌ H+ + NADH + 3alpha,7alpha-dihydroxy-5beta-cholestan-26-al  (cytosol)
   Genes: g.24411.CDS.2990 or g.24411.CDS.2031 or g.24411.CDS.3285